A KEGG organism pathway
Organism: Halorhabdus sp. CBA1104 (Prokaryotes > Archaea > Methanobacteriota > Halorhabdus)
The steps and any description are KEGG's general ones. This genome's genes are matched to them by orthology.

## Reactions
  Succinate + Quinone => Fumarate + Hydroquinone. Quinone + Succinate <=> Hydroquinone + Fumarate (R02164, EC 1.3.5.1). Catalysed by succinate dehydrogenase flavoprotein subunit: Hrd1104_06065; succinate dehydrogenase iron-sulfur subunit: Hrd1104_06070; succinate dehydrogenase cytochrome b subunit: sdhC (Hrd1104_06080); succinate dehydrogenase membrane anchor subunit: Hrd1104_06075.
  Ubiquinone + NADH + H+ => Ubiquinol + NAD+. Ubiquinone + NADH + H+ + 4 H+ <=> Ubiquinol + NAD+ + 4 H+ (R11945, EC 7.1.1.2). Catalysed by NADH-quinone oxidoreductase subunit B: Hrd1104_09660; NADH-quinone oxidoreductase subunit E: Hrd1104_12720; NADH-quinone oxidoreductase subunit H: Hrd1104_02785, Hrd1104_09650; NADH-quinone oxidoreductase subunit I: Hrd1104_09645; NADH-quinone oxidoreductase subunit J: Hrd1104_02805; NADH-quinone oxidoreductase subunit K: nuoK (Hrd1104_09600); NADH-quinone oxidoreductase subunit L: Hrd1104_02815, Hrd1104_09595; NADH-quinone oxidoreductase subunit M: Hrd1104_09590; NADH-quinone oxidoreductase subunit N: Hrd1104_09585; NADH-quinone oxidoreductase subunit C/D: Hrd1104_01255, Hrd1104_09655.

## Other genes on the map
  Hrd1104_04010: NAD(P)/FAD-dependent oxidoreductase [K03885; EC 1.6.5.9]
  Hrd1104_09575: NADH dehydrogenase FAD-containing subunit [K03885; EC 1.6.5.9]
  cyoE (Hrd1104_08250): protoheme IX farnesyltransferase [K02257; EC 2.5.1.141]
  Hrd1104_06150: heme-copper oxidase subunit III [K02276; EC 7.1.1.9]
  Hrd1104_03175: cytochrome c oxidase subunit I [K02274; EC 7.1.1.9]
  Hrd1104_06470: b(o/a)3-type cytochrome-c oxidase subunit 1 [K02274; EC 7.1.1.9]
  Hrd1104_06465: cytochrome C oxidase subunit II [K02275; EC 7.1.1.9]
  coxB (Hrd1104_08245): cytochrome c oxidase subunit II [K02275; EC 7.1.1.9]
  Hrd1104_06025: cytochrome oxidase assembly protein [K02259; EC 1.17.99.9]
  Hrd1104_00670: cytochrome ubiquinol oxidase subunit I [K00425; EC 7.1.1.7]
  Hrd1104_00675: cytochrome d ubiquinol oxidase subunit II [K00426; EC 7.1.1.7]
  Hrd1104_00350: V-type ATP synthase subunit B [K02118]
  Hrd1104_00365: V-type ATP synthase subunit C [K02119]
  Hrd1104_00335: V-type ATP synthase subunit D [K02120]
  Hrd1104_00370: V-type ATP synthase subunit E [K02121]
  Hrd1104_00360: V-type ATP synthase subunit F [K02122]
  ahaH (Hrd1104_00385): ATP synthase archaeal subunit H [K02107]
  Hrd1104_00380: V-type ATP synthase subunit I [K02123]
  Hrd1104_00375: hypothetical protein [K02124]
  Hrd1104_09725: inorganic diphosphatase [K01507; EC 3.6.1.1]

The pathway described above: Oxidative phosphorylation - Halorhabdus sp. CBA1104
KEGG pathway hala00190
Class: Metabolism > Energy metabolism

## Modules complete in this genome
  Succinate dehydrogenase, prokaryotes (M00149)
  Cytochrome c oxidase, prokaryotes (M00155)
